One subsystem of EcuniculiEC2 (maureencarey/paradigm), a genome-scale metabolic model of an organism or community that the file does not name: 7 reactions and 2 genes.
The model file names no subsystems; reactions are grouped by the subsystem or pathway that their identifiers have in BiGG, VMH, KEGG or MetaCyc, so a group may be only a fragment of its pathway.

1. Fatty acid  CoA ligase  octadecanoate, EC 6.2.1.3
   ATP + CoA + Octadecanoate (n-C18:0) => AMP + Diphosphate + Stearoyl-CoA (n-C18:0CoA)  (cytosol)
   Genes: AEWQ_100830-t26_1-p1

2. Linoleic acid:CoA ligase (AMP-forming), EC 6.2.1.3
   ATP + CoA + Linoleic acid (all cis C18:2) n-6 => AMP + Linoleic coenzyme A + Diphosphate  (cytosol)
   Genes: AEWQ_100810-t26_1-p1 or AEWQ_100830-t26_1-p1

3. Fatty acid  CoA ligase  hexadecenoate
   ATP + CoA + Hexadecenoate (n-C16:1) => AMP + Hexadecenoyl-CoA (n-C16:1CoA) + Diphosphate  (cytosol)
   Genes: AEWQ_100810-t26_1-p1 or AEWQ_100830-t26_1-p1

4. Gamma-Linolenic acid:CoA ligase (AMP-forming)
   ATP + CoA + Gamma-linolenic acid => AMP + Gamma-linolenoyl-CoA + Diphosphate  (cytosol)
   Genes: AEWQ_100810-t26_1-p1 or AEWQ_100830-t26_1-p1

5. Fatty acid  CoA ligase  hexadecanoate, EC 6.2.1.3
   ATP + CoA + Hexadecanoate (n-C16:0) => AMP + Palmitoyl-CoA (n-C16:0CoA) + Diphosphate  (cytosol)
   Genes: AEWQ_100810-t26_1-p1 or AEWQ_100830-t26_1-p1

6. Fatty acid  CoA ligase  octadecenoate
   ATP + CoA + Octadecenoate (n-C18:1) => AMP + Octadecenoyl-CoA (n-C18:1CoA) + Diphosphate  (cytosol)
   Genes: AEWQ_100810-t26_1-p1 or AEWQ_100830-t26_1-p1

7. Alpha-Linolenic acid:CoA ligase (AMP-forming), EC 6.2.1.3
   ATP + CoA + Alpha-Linolenic acid, C18:3, n-3 => AMP + Alpha-Linolenoyl-CoA + Diphosphate  (cytosol)
   Genes: AEWQ_100810-t26_1-p1 or AEWQ_100830-t26_1-p1

Subsystem: Fatty acid activation